AGORA2 Salmonella enterica subsp enterica serovar Enteritidis str CVM 81 2490: Propanoate metabolism
Organism: Salmonella enterica subsp enterica serovar Enteritidis str CVM 81 2490
11 reactions and 17 genes.

reaction | equation | compartment | EC | gene rule | PMID
12PPDSDH: S Propane 1 2 diol dehydratase | (S)-propane-1,2-diol -> H2O + Propanal | cytosol | 4.2.1.28 | SEEE2490_RS39090 or SEEE2490_RS39080 or SEEE2490_RS39085 | -
AACOAT: Acetoacetyl Coenzyme A:Acetate Coa-Transferase | Acetoacetate + ATP + CoA -> Acetoacetyl-CoA + AMP + Diphosphate | cytosol | 6.2.1.16 | SEEE2490_RS36690 and unknown gene | -
OBTFL: 2-Oxobutanoate formate lyase | 2-Oxobutanoate + CoA -> Formate + Propanoyl-CoA | cytosol | 2.3.1.54 | (SEEE2490_RS35050 or SEEE2490_RS33060 or SEEE2490_RS43700 or SEEE2490_RS34610) or SEEE2490_RS33060 | -
MCITS: 2-Methylcitrate Synthase | H2O + Oxaloacetate + Propanoyl-CoA -> 2-methylcitrate(3-) + CoA + H+ | cytosol | 2.3.3.5 | SEEE2490_RS30835 | -
MCITD: 2-methylcitrate dehydratase | 2-methylcitrate(3-) -> (Z)-but-2-ene-1,2,3-tricarboxylate + H2O | cytosol | 4.2.1.79 | SEEE2490_RS30840 | -
MICITD: 2-methylisocitrate dehydratase | (Z)-but-2-ene-1,2,3-tricarboxylate + H2O -> (2S,3R)-3-hydroxybutane-1,2,3-tricarboxylate | cytosol | 4.2.1.99 | - | -
MCITL2: methylisocitrate lyase | (2S,3R)-3-hydroxybutane-1,2,3-tricarboxylate <-> Pyruvate + Succinate | cytosol | 4.1.3.30 | SEEE2490_RS30830 | -
PTA2: Phosphate acetyltransferase | phosphate + Propanoyl-CoA -> CoA + Propanoyl phosphate | cytosol | 2.3.1.8 | SEEE2490_RS26785 | -
PPAKr: Propionate kinase | ADP + Propanoyl phosphate <-> ATP + Propionate | cytosol | 2.7.2.1 | (SEEE2490_RS33055 or SEEE2490_RS26790) or SEEE2490_RS33055 or SEEE2490_RS39005 | -
ACCOAL: Acetate Coenzyme A Ligase (ADP-Forming) | ATP + CoA + Propionate -> ADP + phosphate + Propanoyl-CoA | cytosol | 6.2.1.13 | SEEE2490_RS29375 and SEEE2490_RS30845 | -
ACS2: Acetyl Coenzyme A Synthase (Propionate) | ATP + CoA + Propionate -> AMP + Propanoyl-CoA + Diphosphate | cytosol | 6.2.1.17 | SEEE2490_RS30845 | -